A KEGG organism pathway
Organism: Streptococcus sp. VT 162 (Prokaryotes > Bacteria > Bacilli > Streptococcus)
Derived from the reference map by orthology, which does not show that the pathway is active here.

## Reactions
- trans-3-Chloro-2-propene-1-ol => trans-3-Chloroallyl aldehyde. trans-3-Chloro-2-propene-1-ol + NAD+ <=> trans-3-Chloroallyl aldehyde + NADH + H+ (R05233, EC 1.1.1.1). Catalysed by acetaldehyde dehydrogenase / alcohol dehydrogenase: V470_00920.
- cis-3-Chloro-2-propene-1-ol => cis-3-Chloroallyl aldehyde. cis-3-Chloro-2-propene-1-ol + NAD+ <=> cis-3-Chloroallyl aldehyde + NADH + H+ (R05234, EC 1.1.1.1). Catalysed by acetaldehyde dehydrogenase / alcohol dehydrogenase: V470_00920.

Name of this pathway: Chloroalkane and chloroalkene degradation - Streptococcus sp. VT 162
KEGG pathway stv00625
Class: Metabolism > Xenobiotics biodegradation and metabolism
